iECUMN_1333 (pascalaldo/bigg_models_data): Cysteine Metabolism
Organism: an organism or community that the file does not name
14 reactions and 25 genes.

reaction | equation | compartment | EC | gene rule | PMID
AMPTASECG: alanyl aminopeptidase (cys-gly) | H2O + Cys-Gly => Glycine + L-Cysteine | cytosol | 3.4.11.1, 3.4.11.2, 3.4.11.23 | ECUMN_0303 or ECUMN_1126 or ECUMN_4792 or ECUMN_2843 | -
CYSDS: Cysteine Desulfhydrase | H2O + L-Cysteine => Hydrogen sulfide + Ammonium + Pyruvate | cytosol | 4.4.1.1, 4.4.1.28, 4.4.1.8 | ECUMN_4239 or ECUMN_3492 | -
CYSS: cysteine synthase | O-Acetyl-L-serine + Hydrogen sulfide => Acetate + L-Cysteine + H+ | cytosol | 2.5.1.47, 2.5.1.65 | ECUMN_2736 or ECUMN_2742 | -
CYSDDS: D-cysteine desulfhydrase | H2O + D-Cysteine => Hydrogen sulfide + Ammonium + Pyruvate | cytosol | 4.4.1.15 | ECUMN_2211 | -
CYSSADS: L-cysteine sulfinic acid desulfurase | 3-Sulfino-L-alanine + 2 H+ => sulfur dioxide + L-Alanine | cytosol | 4.1.1.12, 4.4.1.1 | ECUMN_3140 | -
MCPST: 3-mercaptopyruvate sulfurtransferase | Mercaptopyruvate + Hydrogen cyanide => Thiocyanate + Pyruvate + H+ | cytosol | 2.8.1.2 | ECUMN_2841 | -
SADT2: Sulfate adenyltransferase | GTP + Sulfate + H2O + ATP => Phosphate + Adenosine 5'-phosphosulfate + Diphosphate + GDP | cytosol | 2.7.7.4 | ECUMN_3075 and ECUMN_3076 | -
ADSK: adenylyl-sulfate kinase | Adenosine 5'-phosphosulfate + ATP => ADP + 3'-Phosphoadenylyl sulfate + H+ | cytosol | 2.7.1.25 | ECUMN_3074 | -
PAPSR: phosphoadenylyl-sulfate reductase (thioredoxin) | Reduced thioredoxin + 3'-Phosphoadenylyl sulfate => Sulfite + Oxidized thioredoxin + Adenosine 3',5'-bisphosphate + 2 H+ | cytosol | 1.8.4.8 | (ECUMN_3090 and ECUMN_2908) or (ECUMN_3090 and ECUMN_4305) | -
BPNT: 3',5'-bisphosphate nucleotidase | H2O + Adenosine 3',5'-bisphosphate => Phosphate + AMP | cytosol | 3.1.3.7, 3.1.3.97 | ECUMN_4751 | -
SULRi: sulfite reductase (NADPH2) | Sulfite + 3 NADPH + 5 H+ => 3 H2O + 3 NADP+ + Hydrogen sulfide | cytosol | - | ECUMN_3091 and ECUMN_3092 | -
PAPSR2: phosphoadenylyl-sulfate reductase (glutaredoxin) | glutaredoxin (reduced) + 3'-Phosphoadenylyl sulfate => Sulfite + glutaredoxin (oxidized) + Adenosine 3',5'-bisphosphate + 2 H+ | cytosol | 1.8.4.8 | (ECUMN_3090 and ECUMN_1039) or (ECUMN_3090 and ECUMN_1238) or (ECUMN_3090 and ECUMN_1944) or (ECUMN_3090 and ECUMN_4127) | -
SERAT: serine O-acetyltransferase | Acetyl-CoA + L-Serine <=> O-Acetyl-L-serine + CoA | cytosol | 2.3.1.30 | ECUMN_4124 | -
SCYSSL: S-sulfo-L-cysteine sulfite lyase | S-Sulfo-L-cysteine + 2 Reduced glutathione => Oxidized glutathione + Sulfite + L-Cysteine + H+ | cytosol | - | - | -